One subsystem of AGORA2 Escherichia coli P0301867 13, a genome-scale metabolic model of Escherichia coli P0301867 13, version 2.01: 189 reactions and 27 genes (part 1 of 2).

1. 14-methyl-hexa-decanoyl-ACP[acyl-carrier-protein] transferase, EC 2.3.1.180
   14-methyl-hexa-decanoyl-ACP + Coenzyme A <-> acyl carrier protein + fa12coa,Anteiso-C17:0 CoA Anteisoheptadecanoyl-CoA  (cytosol)
   Genes: ECP030186713_RS06690

2. 2-methylbutanoyl-CoA[acyl-carrier-protein] transferase, EC 2.3.1.180
   2-methylbutanoyl-CoA(4-) + acyl carrier protein <-> 2-methylbutanoyl-ACP,2-methylbutyryl-ACP + Coenzyme A  (cytosol)
   Genes: ECP030186713_RS06690

3. 12-methyl-tetra-decanoyl-ACP[acyl-carrier-protein] transferase, EC 2.3.1.180
   12-methyl-tetra-decanoyl-ACP + Coenzyme A <-> acyl carrier protein + fa4coa,Anteiso-C15:0 CoA Anteisopentadecanoyl-CoA  (cytosol)
   Genes: ECP030186713_RS06690

4. 2-methylpropionyl-CoA[acyl-carrier-protein] transferase, EC 2.3.1.180
   acyl carrier protein + isobutyryl-CoA(4-) <-> 2-methylpropionyl-ACP,isobutyryl-ACP + Coenzyme A  (cytosol)
   Genes: ECP030186713_RS06690

5. 14-methyl-pentadecanoyl-ACP[acyl-carrier-protein] transferase, EC 2.3.1.180
   14-methyl-pentadecanoyl-ACP + Coenzyme A <-> acyl carrier protein + fa6coa,Iso-C16:0 CoA Isohexadecanoyl-CoA  (cytosol)
   Genes: ECP030186713_RS06690

6. 15-methyl-hexa-decanoyl-ACP[acyl-carrier-protein] transferase, EC 2.3.1.180
   15-methyl-hexa-decanoyl-ACP + Coenzyme A <-> acyl carrier protein + fa11coa, Iso-C17:0 CoA Isoheptadecanoyl-CoA  (cytosol)
   Genes: ECP030186713_RS06690

7. 13-methyl-tetra-decanoyl-ACP[acyl-carrier-protein] transferase, EC 2.3.1.180
   13-methyl-tetra-decanoyl-ACP + Coenzyme A <-> acyl carrier protein + fa3coa,Iso-C15:0 CoA Isopentadecanoyl-CoA  (cytosol)
   Genes: ECP030186713_RS06690

8. 12-methyl-tridecanoyl-ACP[acyl-carrier-protein] transferase, EC 2.3.1.180
   12-methyl-tridecanoyl-ACP + Coenzyme A <-> acyl carrier protein + fa1coa,Iso-C14:0 CoA Isotetradecanoyl-CoA  (cytosol)
   Genes: ECP030186713_RS06690

9. 3-methylbutanoyl-CoA[acyl-carrier-protein] transferase, EC 2.3.1.180
   acyl carrier protein + Isovaleryl-CoA <-> 3-methylbutanoyl-ACP,isovaleryl-ACP + Coenzyme A  (cytosol)
   Genes: ECP030186713_RS06690

10. hexadecanoyl-ACP[acyl-carrier-protein] transferase, EC 2.3.1.180
   Coenzyme A + Palmitoyl-ACP (n-C16:0ACP) <-> acyl carrier protein + Palmitoyl-CoA (n-C16:0CoA)  (cytosol)
   Genes: ECP030186713_RS06690

11. stearyl-ACP[acyl-carrier-protein] transferase, EC 2.3.1.180
   Coenzyme A + Octadecanoyl-ACP (n-C18:0ACP) <-> acyl carrier protein + Stearoyl-CoA (n-C18:0CoA)  (cytosol)
   Genes: ECP030186713_RS06690

12. tetradecanoyl-ACP[acyl-carrier-protein] transferase, EC 2.3.1.180
   Coenzyme A + Myristoyl-ACP (n-C14:0ACP) <-> acyl carrier protein + Tetradecanoyl-CoA (n-C14:0CoA)  (cytosol)
   Genes: ECP030186713_RS06690

13. myristoyl-1-acylglycerol-3-phosphate O-acyltransferase, EC 2.3.1.51
   1-tetradecanoyl-sn-glycerol 3-phosphate + Tetradecanoyl-CoA (n-C14:0CoA) -> Coenzyme A + 1,2-ditetradecanoyl-sn-glycerol 3-phosphate  (cytosol)
   Genes: ECP030186713_RS17495

14. CDP-diacylglycerol synthetase (n-C14:0), EC 2.7.7.41
   CTP + proton + 1,2-ditetradecanoyl-sn-glycerol 3-phosphate -> CDP-1,2-ditetradecanoylglycerol + Diphosphate  (cytosol)
   Genes: ECP030186713_RS08270 or ECP030186713_RS01225

15. CDP-Diacylglycerol pyrophostatase (n-C14:0), EC 3.6.1.26
   CDP-1,2-ditetradecanoylglycerol + Water -> CMP + 2 proton + 1,2-ditetradecanoyl-sn-glycerol 3-phosphate  (cytosol)
   Genes: ECP030186713_RS22625

16. Phosphatidylglycerol synthase (n-C14:0), EC 2.7.8.5
   CDP-1,2-ditetradecanoylglycerol + Glycerol 3-phosphate -> CMP + proton + Phosphatidylglycerophosphate (ditetradecanoyl, n-C14:0)  (cytosol)
   Genes: ECP030186713_RS08265 or ECP030186713_RS11050

17. phosphatidylglycerol phosphate phosphatase (n-C14:0), EC 3.1.3.27
   Water + Phosphatidylglycerophosphate (ditetradecanoyl, n-C14:0) -> Phosphatidylglycerol (ditetradecanoyl, n-C14:0) + hydrogenphosphate  (cytosol)
   Genes: ECP030186713_RS02795 or ECP030186713_RS07750

18. myristoyl-cardiolipin synthase, EC 2.7.8.-
   2 Phosphatidylglycerol (ditetradecanoyl, n-C14:0) <-> cardiolipin (tetratetradecanoyl, n-C14:0) + Glycerol  (cytosol)
   Genes: ECP030186713_RS04980 or ECP030186713_RS07380

19. palmitoyl-cardiolipin synthase, EC 2.7.8.-
   2 Phosphatidylglycerol (dihexadecanoyl, n-C16:0) <-> cardiolipin (tetrahexadecanoyl, n-C16:0) + Glycerol  (cytosol)
   Genes: ECP030186713_RS07380 or ECP030186713_RS04980

20. stearoyl-cardiolipin synthase, EC 2.7.8.-
   2 Phosphatidylglycerol (dioctadecanoyl, n-C18:0) <-> cardiolipin (tetraoctadecanoyl, n-C18:0) + Glycerol  (cytosol)
   Genes: ECP030186713_RS07380 or ECP030186713_RS04980

21. anteisopentadecanoyl-cardiolipin synthase, EC 2.7.8.-
   2 Phosphatidylglycerol (12-methyl-tetradecanoyl, anteiso-C15) <-> cardiolipin (12-methyl-tetradecanoyl, anteiso-C15) + Glycerol  (cytosol)
   Genes: ECP030186713_RS04980 or ECP030186713_RS07380

22. anteisoheptadecanoyl-cardiolipin synthase, EC 2.7.8.-
   2 Phosphatidylglycerol (14-methyl-hexadecanoyl, anteiso-C17) <-> cardiolipin (14-methyl-hexadecanoyl, anteiso-C17) + Glycerol  (cytosol)
   Genes: ECP030186713_RS07380 or ECP030186713_RS04980

23. isotetradecanoyl-cardiolipin synthase, EC 2.7.8.-
   2 Phosphatidylglycerol (12-methyltridecanoyl, iso-C14) <-> cardiolipin (12-methyl-tridecanoyl, iso-C14) + Glycerol  (cytosol)
   Genes: ECP030186713_RS07380 or ECP030186713_RS04980

24. isopentadecanoyl-cardiolipin synthase, EC 2.7.8.-
   2 Phosphatidylglycerol (13-methyltetradecanoyl, iso-C15) <-> cardiolipin (13-methyl-tetradecanoyl, iso-C15) + Glycerol  (cytosol)
   Genes: ECP030186713_RS07380 or ECP030186713_RS04980

25. isohexadecanoyl-cardiolipin synthase, EC 2.7.8.-
   2 Phosphatidylglycerol (14-methylpentadecanoyl, iso-C16) <-> cardiolipin (14-methyl-pentadecanoyl, iso-C16) + Glycerol  (cytosol)
   Genes: ECP030186713_RS07380 or ECP030186713_RS04980

26. isoheptadecanoyl-cardiolipin synthase, EC 2.7.8.-
   2 Phosphatidylglycerol (15-methyl-hexadecanoyl, iso-C17) <-> cardiolipin (15-methyl-hexadecanoyl, iso-C17) + Glycerol  (cytosol)
   Genes: ECP030186713_RS04980 or ECP030186713_RS07380

27. Glycerol dehydrogenase, EC 1.1.1.6
   Glycerol + Nicotinamide adenine dinucleotide -> glycerone + proton + Nicotinamide adenine dinucleotide - reduced  (cytosol)
   Genes: ECP030186713_RS22805 or ECP030186713_RS03575

28. Glycerol Kinase, EC 2.7.1.30
   ATP + Glycerol -> ADP + Glycerol 3-phosphate + proton  (cytosol)
   Genes: ECP030186713_RS22665

29. glycerol-3-phosphate acyltransferase (C12:0), EC 2.3.1.15
   Dodecanoyl-ACP (n-C12:0ACP) + Glycerol 3-phosphate -> 1-acyl-sn-glycerol 3-phosphate(2-) + acyl carrier protein  (cytosol)
   Genes: ECP030186713_RS23310 or (ECP030186713_RS06680 and ECP030186713_RS17720)

30. 1-tetradecanoyl-sn-glycerol 3-phosphate O-acyltransferase (n-C12:0), EC 2.3.1.51
   1-acyl-sn-glycerol 3-phosphate(2-) + Dodecanoyl-ACP (n-C12:0ACP) -> acyl carrier protein + 1,2-didodecanoyl-sn-glycerol 3-phosphate  (cytosol)
   Genes: ECP030186713_RS17495

31. CDP-diacylglycerol synthetase (n-C12:0), EC 2.7.7.41
   CTP + proton + 1,2-didodecanoyl-sn-glycerol 3-phosphate -> CDP-1,2-didodecanoylglycerol + Diphosphate  (cytosol)
   Genes: ECP030186713_RS08270 or ECP030186713_RS01225

32. CDP-Diacylglycerol pyrophostatase (n-C12:0), EC 3.6.1.26
   CDP-1,2-didodecanoylglycerol + Water -> CMP + 2 proton + 1,2-didodecanoyl-sn-glycerol 3-phosphate  (cytosol)
   Genes: ECP030186713_RS22625

33. Phosphatidylglycerol synthase (n-C12:0), EC 2.7.8.5
   CDP-1,2-didodecanoylglycerol + Glycerol 3-phosphate -> CMP + proton + Phosphatidylglycerophosphate (didodecanoyl, n-C12:0)  (cytosol)
   Genes: ECP030186713_RS08265 or ECP030186713_RS11050

34. phosphatidylglycerol phosphate phosphatase (n-C14:0), EC 3.1.3.27
   Water + Phosphatidylglycerophosphate (didodecanoyl, n-C12:0) -> Phosphatidylglycerol (didodecanoyl, n-C12:0) + hydrogenphosphate  (cytosol)
   Genes: ECP030186713_RS02795 or ECP030186713_RS07750

35. Phosphatidylserine syntase (n-C12:0), EC 2.7.8.8
   CDP-1,2-didodecanoylglycerol + L-serine -> CMP + proton + phosphatidylserine (didodecanoyl, n-C12:0)  (cytosol)
   Genes: ECP030186713_RS14550

36. Phosphatidylserine decarboxylase (n-C12:0), EC 4.1.1.65
   proton + phosphatidylserine (didodecanoyl, n-C12:0) -> Carbon dioxide + phosphatidylethanolamine (didodecanoyl, n-C12:0)  (cytosol)
   Genes: ECP030186713_RS24060

37. Lysophospholipase L1 (2-acylglycerophosphotidate, n-C12:0), EC 3.1.1.5
   1-acyl-sn-glycerol 3-phosphate(2-) + Water -> laurate + Glycerol 3-phosphate + proton  (cytosol)
   Genes: ECP030186713_RS21955

38. glycerol-3-phosphate acyltransferase (C14:0), EC 2.3.1.15
   Glycerol 3-phosphate + Myristoyl-ACP (n-C14:0ACP) -> 1-tetradecanoyl-sn-glycerol 3-phosphate + acyl carrier protein  (cytosol)
   Genes: ECP030186713_RS23310 or (ECP030186713_RS06680 and ECP030186713_RS17720)

39. 1-tetradecanoyl-sn-glycerol 3-phosphate O-acyltransferase (n-C14:0), EC 2.3.1.51
   1-tetradecanoyl-sn-glycerol 3-phosphate + Myristoyl-ACP (n-C14:0ACP) -> acyl carrier protein + 1,2-ditetradecanoyl-sn-glycerol 3-phosphate  (cytosol)
   Genes: ECP030186713_RS17495

40. Lysophospholipase L1 (2-acylglycerophosphotidate, n-C14:0), EC 3.1.1.5
   1-tetradecanoyl-sn-glycerol 3-phosphate + Water -> Glycerol 3-phosphate + proton + tetradecanoate (n-C14:0)  (cytosol)
   Genes: ECP030186713_RS21955

41. glycerol-3-phosphate acyltransferase (C14:1), EC 2.3.1.15
   Glycerol 3-phosphate + cis-tetradec-7-enoyl-[acyl-carrier protein] (n-C14:1) -> 1-tetradec-7-enoyl-sn-glycerol 3-phosphate + acyl carrier protein  (cytosol)
   Genes: ECP030186713_RS23310 or (ECP030186713_RS17720 and ECP030186713_RS06680)

42. 1-tetradec-7-enoyl-sn-glycerol 3-phosphate O-acyltransferase (n-C14:1), EC 2.3.1.51
   1-tetradec-7-enoyl-sn-glycerol 3-phosphate + cis-tetradec-7-enoyl-[acyl-carrier protein] (n-C14:1) -> acyl carrier protein + 1,2-ditetradec-7-enoyl-sn-glycerol 3-phosphate  (cytosol)
   Genes: ECP030186713_RS17495

43. CDP-diacylglycerol synthetase (n-C14:1), EC 2.7.7.41
   CTP + proton + 1,2-ditetradec-7-enoyl-sn-glycerol 3-phosphate -> CDP-1,2-ditetradec-7-enoylglycerol + Diphosphate  (cytosol)
   Genes: ECP030186713_RS08270 or ECP030186713_RS01225

44. CDP-Diacylglycerol pyrophostatase (n-C14:1), EC 3.6.1.26
   CDP-1,2-ditetradec-7-enoylglycerol + Water -> CMP + 2 proton + 1,2-ditetradec-7-enoyl-sn-glycerol 3-phosphate  (cytosol)
   Genes: ECP030186713_RS22625

45. Phosphatidylglycerol synthase (n-C14:1), EC 2.7.8.5
   CDP-1,2-ditetradec-7-enoylglycerol + Glycerol 3-phosphate -> CMP + proton + Phosphatidylglycerophosphate (ditetradec-7-enoyl, n-C14:1)  (cytosol)
   Genes: ECP030186713_RS08265 or ECP030186713_RS11050

46. phosphatidylglycerol phosphate phosphatase (n-C14:1), EC 3.1.3.27
   Water + Phosphatidylglycerophosphate (ditetradec-7-enoyl, n-C14:1) -> Phosphatidylglycerol (ditetradec-7-enoyl, n-C14:1) + hydrogenphosphate  (cytosol)
   Genes: ECP030186713_RS02795 or ECP030186713_RS07750

47. Phosphatidylserine syntase (n-C14:1), EC 2.7.8.8
   CDP-1,2-ditetradec-7-enoylglycerol + L-serine -> CMP + proton + phosphatidylserine (ditetradec-7-enoyl, n-C14:1)  (cytosol)
   Genes: ECP030186713_RS14550

48. Phosphatidylserine decarboxylase (n-C14:1), EC 4.1.1.65
   proton + phosphatidylserine (ditetradec-7-enoyl, n-C14:1) -> Carbon dioxide + phosphatidylethanolamine (ditetradec-7-enoyl, n-C14:1)  (cytosol)
   Genes: ECP030186713_RS24060

49. Lysophospholipase L1 (2-acylglycerophosphotidate, n-C14:1), EC 3.1.1.5
   1-tetradec-7-enoyl-sn-glycerol 3-phosphate + Water -> Glycerol 3-phosphate + proton + tetradecenoate (n-C14:1)  (cytosol)
   Genes: ECP030186713_RS21955

50. glycerol-3-phosphate acyltransferase (C16:0), EC 2.3.1.15
   Glycerol 3-phosphate + Palmitoyl-ACP (n-C16:0ACP) -> 1-hexadecanoyl-sn-glycerol 3-phosphate + acyl carrier protein  (cytosol)
   Genes: ECP030186713_RS23310 or (ECP030186713_RS06680 and ECP030186713_RS17720)

51. palmitoyl-1-acylglycerol-3-phosphate O-acyltransferase, EC 2.3.1.51
   1-hexadecanoyl-sn-glycerol 3-phosphate + Palmitoyl-CoA (n-C16:0CoA) -> Coenzyme A + 1,2-dihexadecanoyl-sn-glycerol 3-phosphate  (cytosol)
   Genes: ECP030186713_RS17495

52. CDP-diacylglycerol synthetase (n-C16:0), EC 2.7.7.41
   CTP + proton + 1,2-dihexadecanoyl-sn-glycerol 3-phosphate -> CDP-1,2-dihexadecanoylglycerol + Diphosphate  (cytosol)
   Genes: ECP030186713_RS01225 or ECP030186713_RS08270

53. CDP-Diacylglycerol pyrophostatase (n-C16:0), EC 3.6.1.26
   CDP-1,2-dihexadecanoylglycerol + Water -> CMP + 2 proton + 1,2-dihexadecanoyl-sn-glycerol 3-phosphate  (cytosol)
   Genes: ECP030186713_RS22625

54. Phosphatidylglycerol synthase (n-C16:0), EC 2.7.8.5
   CDP-1,2-dihexadecanoylglycerol + Glycerol 3-phosphate -> CMP + proton + Phosphatidylglycerophosphate (dihexadecanoyl, n-C16:0)  (cytosol)
   Genes: ECP030186713_RS08265 or ECP030186713_RS11050

55. phosphatidylglycerol phosphate phosphatase (n-C16:0), EC 3.1.3.27
   Water + Phosphatidylglycerophosphate (dihexadecanoyl, n-C16:0) -> Phosphatidylglycerol (dihexadecanoyl, n-C16:0) + hydrogenphosphate  (cytosol)
   Genes: ECP030186713_RS02795 or ECP030186713_RS07750

56. Phosphatidylserine syntase (n-C16:0), EC 2.7.8.8
   CDP-1,2-dihexadecanoylglycerol + L-serine -> CMP + proton + phosphatidylserine (dihexadecanoyl, n-C16:0)  (cytosol)
   Genes: ECP030186713_RS14550

57. Phosphatidylserine decarboxylase (n-C16:0), EC 4.1.1.65
   proton + phosphatidylserine (dihexadecanoyl, n-C16:0) -> Carbon dioxide + phosphatidylethanolamine (dihexadecanoyl, n-C16:0)  (cytosol)
   Genes: ECP030186713_RS24060

58. 1-hexadecanoyl-sn-glycerol 3-phosphate O-acyltransferase (n-C16:0), EC 2.3.1.51
   1-hexadecanoyl-sn-glycerol 3-phosphate + Palmitoyl-ACP (n-C16:0ACP) -> acyl carrier protein + 1,2-dihexadecanoyl-sn-glycerol 3-phosphate  (cytosol)
   Genes: ECP030186713_RS17495

59. Lysophospholipase L1 (2-acylglycerophosphotidate, n-C16:0), EC 3.1.1.5
   1-hexadecanoyl-sn-glycerol 3-phosphate + Water -> Glycerol 3-phosphate + proton + Hexadecanoate (n-C16:0)  (cytosol)
   Genes: ECP030186713_RS21955

60. glycerol-3-phosphate acyltransferase (C16:1), EC 2.3.1.15
   Glycerol 3-phosphate + cis-hexadec-9-enoyl-[acyl-carrier protein] (n-C16:1) -> 1-hexadec-9-enoyl-sn-glycerol 3-phosphate + acyl carrier protein  (cytosol)
   Genes: ECP030186713_RS23310 or (ECP030186713_RS17720 and ECP030186713_RS06680)

61. 1-hexadec-7-enoyl-sn-glycerol 3-phosphate O-acyltransferase (n-C16:1), EC 2.3.1.51
   1-hexadec-9-enoyl-sn-glycerol 3-phosphate + cis-hexadec-9-enoyl-[acyl-carrier protein] (n-C16:1) -> acyl carrier protein + 1,2-dihexadec-9-enoyl-sn-glycerol 3-phosphate  (cytosol)
   Genes: ECP030186713_RS17495

62. CDP-diacylglycerol synthetase (n-C16:1), EC 2.7.7.41
   CTP + proton + 1,2-dihexadec-9-enoyl-sn-glycerol 3-phosphate -> CDP-1,2-dihexadec-9-enoylglycerol + Diphosphate  (cytosol)
   Genes: ECP030186713_RS08270 or ECP030186713_RS01225

63. CDP-Diacylglycerol pyrophostatase (n-C16:1), EC 3.6.1.26
   CDP-1,2-dihexadec-9-enoylglycerol + Water -> CMP + 2 proton + 1,2-dihexadec-9-enoyl-sn-glycerol 3-phosphate  (cytosol)
   Genes: ECP030186713_RS22625

64. Phosphatidylglycerol synthase (n-C16:1), EC 2.7.8.5
   CDP-1,2-dihexadec-9-enoylglycerol + Glycerol 3-phosphate -> CMP + proton + Phosphatidylglycerophosphate (dihexadec-9-enoyl, n-C16:1)  (cytosol)
   Genes: ECP030186713_RS11050 or ECP030186713_RS08265

65. phosphatidylglycerol phosphate phosphatase (n-C16:1), EC 3.1.3.27
   Water + Phosphatidylglycerophosphate (dihexadec-9-enoyl, n-C16:1) -> Phosphatidylglycerol (dihexadec-9-enoyl, n-C16:1) + hydrogenphosphate  (cytosol)
   Genes: ECP030186713_RS02795 or ECP030186713_RS07750

66. Phosphatidylserine syntase (n-C16:1), EC 2.7.8.8
   CDP-1,2-dihexadec-9-enoylglycerol + L-serine -> CMP + proton + phosphatidylserine (dihexadec-9-enoyl, n-C16:1)  (cytosol)
   Genes: ECP030186713_RS14550

67. Phosphatidylserine decarboxylase (n-C16:1), EC 4.1.1.65
   proton + phosphatidylserine (dihexadec-9-enoyl, n-C16:1) -> Carbon dioxide + phosphatidylethanolamine (dihexadec-9enoyl, n-C16:1)  (cytosol)
   Genes: ECP030186713_RS24060

68. Lysophospholipase L1 (2-acylglycerophosphotidate, n-C16:1), EC 3.1.1.5
   1-hexadec-9-enoyl-sn-glycerol 3-phosphate + Water -> Glycerol 3-phosphate + proton + Hexadecenoate (n-C16:1)  (cytosol)
   Genes: ECP030186713_RS21955

69. glycerol-3-phosphate acyltransferase (C18:0), EC 2.3.1.15
   Glycerol 3-phosphate + Octadecanoyl-ACP (n-C18:0ACP) -> 1-octadecanoyl-sn-glycerol 3-phosphate + acyl carrier protein  (cytosol)
   Genes: ECP030186713_RS23310 or (ECP030186713_RS06680 and ECP030186713_RS17720)

70. stearoyl-1-acylglycerol-3-phosphate O-acyltransferase, EC 2.3.1.51
   1-octadecanoyl-sn-glycerol 3-phosphate + Stearoyl-CoA (n-C18:0CoA) -> Coenzyme A + 1,2-dioctadecanoyl-sn-glycerol 3-phosphate  (cytosol)
   Genes: ECP030186713_RS17495

71. CDP-diacylglycerol synthetase (n-C18:0), EC 2.7.7.41
   CTP + proton + 1,2-dioctadecanoyl-sn-glycerol 3-phosphate -> CDP-1,2-dioctadecanoylglycerol + Diphosphate  (cytosol)
   Genes: ECP030186713_RS08270 or ECP030186713_RS01225

72. CDP-Diacylglycerol pyrophostatase (n-C18:0), EC 3.6.1.26
   CDP-1,2-dioctadecanoylglycerol + Water -> CMP + 2 proton + 1,2-dioctadecanoyl-sn-glycerol 3-phosphate  (cytosol)
   Genes: ECP030186713_RS22625

73. Phosphatidylglycerol synthase (n-C18:0), EC 2.7.8.5
   CDP-1,2-dioctadecanoylglycerol + Glycerol 3-phosphate -> CMP + proton + Phosphatidylglycerophosphate (dioctadecanoyl, n-C18:0)  (cytosol)
   Genes: ECP030186713_RS08265 or ECP030186713_RS11050

74. phosphatidylglycerol phosphate phosphatase (n-C18:0), EC 3.1.3.27
   Water + Phosphatidylglycerophosphate (dioctadecanoyl, n-C18:0) -> Phosphatidylglycerol (dioctadecanoyl, n-C18:0) + hydrogenphosphate  (cytosol)
   Genes: ECP030186713_RS02795 or ECP030186713_RS07750

75. Phosphatidylserine syntase (n-C18:0), EC 2.7.8.8
   CDP-1,2-dioctadecanoylglycerol + L-serine -> CMP + proton + phosphatidylserine (dioctadecanoyl, n-C18:0)  (cytosol)
   Genes: ECP030186713_RS14550

76. Phosphatidylserine decarboxylase (n-C18:0), EC 4.1.1.65
   proton + phosphatidylserine (dioctadecanoyl, n-C18:0) -> Carbon dioxide + phosphatidylethanolamine (dioctadecanoyl, n-C18:0)  (cytosol)
   Genes: ECP030186713_RS24060

77. 1-octadecanoyl-sn-glycerol 3-phosphate O-acyltransferase (n-C18:0), EC 2.3.1.51
   1-octadecanoyl-sn-glycerol 3-phosphate + Octadecanoyl-ACP (n-C18:0ACP) -> acyl carrier protein + 1,2-dioctadecanoyl-sn-glycerol 3-phosphate  (cytosol)
   Genes: ECP030186713_RS17495

78. Lysophospholipase L1 (2-acylglycerophosphotidate, n-C18:0), EC 3.1.1.5
   1-octadecanoyl-sn-glycerol 3-phosphate + Water -> Glycerol 3-phosphate + proton + octadecanoate (n-C18:0)  (cytosol)
   Genes: ECP030186713_RS21955

79. glycerol-3-phosphate acyltransferase (C18:1), EC 2.3.1.15
   Glycerol 3-phosphate + cis-octadec-11-enoyl-[acyl-carrier protein] (n-C18:1) -> 1-octadec-11-enoyl-sn-glycerol 3-phosphate + acyl carrier protein  (cytosol)
   Genes: ECP030186713_RS23310 or (ECP030186713_RS06680 and ECP030186713_RS17720)

80. 1-octadec-7-enoyl-sn-glycerol 3-phosphate O-acyltransferase (n-C18:1), EC 2.3.1.51
   1-octadec-11-enoyl-sn-glycerol 3-phosphate + cis-octadec-11-enoyl-[acyl-carrier protein] (n-C18:1) -> acyl carrier protein + 1,2-dioctadec-11-enoyl-sn-glycerol 3-phosphate  (cytosol)
   Genes: ECP030186713_RS17495

81. CDP-diacylglycerol synthetase (n-C18:1), EC 2.7.7.41
   CTP + proton + 1,2-dioctadec-11-enoyl-sn-glycerol 3-phosphate -> CDP-1,2-dioctadec-11-enoylglycerol + Diphosphate  (cytosol)
   Genes: ECP030186713_RS08270 or ECP030186713_RS01225

82. CDP-Diacylglycerol pyrophostatase (n-C18:1), EC 3.6.1.26
   CDP-1,2-dioctadec-11-enoylglycerol + Water -> CMP + 2 proton + 1,2-dioctadec-11-enoyl-sn-glycerol 3-phosphate  (cytosol)
   Genes: ECP030186713_RS22625

83. Phosphatidylglycerol synthase (n-C18:1), EC 2.7.8.5
   CDP-1,2-dioctadec-11-enoylglycerol + Glycerol 3-phosphate -> CMP + proton + Phosphatidylglycerophosphate (dioctadec-11-enoyl, n-C18:1)  (cytosol)
   Genes: ECP030186713_RS08265 or ECP030186713_RS11050

84. phosphatidylglycerol phosphate phosphatase (n-C18:1), EC 3.1.3.27
   Water + Phosphatidylglycerophosphate (dioctadec-11-enoyl, n-C18:1) -> Phosphatidylglycerol (dioctadec-11-enoyl, n-C18:1) + hydrogenphosphate  (cytosol)
   Genes: ECP030186713_RS02795 or ECP030186713_RS07750

85. Phosphatidylserine syntase (n-C18:1), EC 2.7.8.8
   CDP-1,2-dioctadec-11-enoylglycerol + L-serine -> CMP + proton + phosphatidylserine (dioctadec-11-enoyl, n-C18:1)  (cytosol)
   Genes: ECP030186713_RS14550

86. Phosphatidylserine decarboxylase (n-C18:1), EC 4.1.1.65
   proton + phosphatidylserine (dioctadec-11-enoyl, n-C18:1) -> Carbon dioxide + phosphatidylethanolamine (dioctadec-11-enoyl, n-C18:1)  (cytosol)
   Genes: ECP030186713_RS24060

87. Lysophospholipase L1 (2-acylglycerophosphotidate, n-C18:1), EC 3.1.1.5
   1-octadec-11-enoyl-sn-glycerol 3-phosphate + Water -> Glycerol 3-phosphate + proton + octadecenoate (n-C18:1)  (cytosol)
   Genes: ECP030186713_RS21955

88. anteisopentadecanoyl-glycerol-3-phosphate O-acyltransferase, EC 2.3.1.15
   fa4coa,Anteiso-C15:0 CoA Anteisopentadecanoyl-CoA + Glycerol 3-phosphate + proton -> 1-anteisopentadecanoyl-sn-glycerol 3-phosphate (12-methyl-tetradecanoyl, anteiso-C15) + Coenzyme A  (cytosol)
   Genes: ECP030186713_RS23310 or (ECP030186713_RS06680 and ECP030186713_RS17720)

89. anteisopentadecanoyl-1-acylglycerol-3-phosphate O-acyltransferase, EC 2.3.1.51
   1-anteisopentadecanoyl-sn-glycerol 3-phosphate (12-methyl-tetradecanoyl, anteiso-C15) + fa4coa,Anteiso-C15:0 CoA Anteisopentadecanoyl-CoA -> Coenzyme A + proton + 1,2-dianteisopentadecanoyl-sn-glycerol 3-phosphate (12-methyl-tetradecanoyl, anteiso-C15)  (cytosol)
   Genes: ECP030186713_RS17495

90. anteisopentadecanoyl-phosphatidate cytidylyltransferase, EC 2.7.7.41
   CTP + proton + 1,2-dianteisopentadecanoyl-sn-glycerol 3-phosphate (12-methyl-tetradecanoyl, anteiso-C15) -> CDP-1,2-dianteisopentadecanoylglycerol (12-methyl-tetradecanoyl, anteiso-C15) + Diphosphate  (cytosol)
   Genes: ECP030186713_RS08270 or ECP030186713_RS01225

91. anteisopentadecanoyl-CDPdiacylglycerolsn-glycerol-3-phosphate 3-phosphatidyltransferase, EC 2.7.8.5
   CDP-1,2-dianteisopentadecanoylglycerol (12-methyl-tetradecanoyl, anteiso-C15) + Glycerol 3-phosphate -> CMP + proton + Phosphatidylglycerophosphate (12-methyl-tetradecanoyl, anteiso-C15)  (cytosol)
   Genes: ECP030186713_RS08265 or ECP030186713_RS11050

92. anteisopentadecanoyl-Phosphatidylglycerophosphate phosphohydrolase, EC 3.1.3.27
   Water + Phosphatidylglycerophosphate (12-methyl-tetradecanoyl, anteiso-C15) -> Phosphatidylglycerol (12-methyl-tetradecanoyl, anteiso-C15) + hydrogenphosphate  (cytosol)
   Genes: ECP030186713_RS02795 or ECP030186713_RS07750

93. anteisopentadecanoyl-CDPdiacylglycerol-serine O-phosphatidyltransferase, EC 2.7.8.8
   CDP-1,2-dianteisopentadecanoylglycerol (12-methyl-tetradecanoyl, anteiso-C15) + L-serine -> CMP + proton + Phosphatidylserine (12-methyl-tetradecanoyl, anteiso-C15)  (cytosol)
   Genes: ECP030186713_RS14550

94. anteisopentadecanoyl-phosphatidylserine decarboxylase, EC 4.1.1.65
   proton + Phosphatidylserine (12-methyl-tetradecanoyl, anteiso-C15) -> Carbon dioxide + Phosphatidylethanolamine (12-methyl-tetradecanoyl, anteiso-C15)  (cytosol)
   Genes: ECP030186713_RS24060

95. anteisoheptadecanoyl-glycerol-3-phosphate O-acyltransferase, EC 2.3.1.15
   fa12coa,Anteiso-C17:0 CoA Anteisoheptadecanoyl-CoA + Glycerol 3-phosphate -> 1-anteisoheptadecanoyl-sn-glycerol 3-phosphate (14-methyl-hexadecanoyl, anteiso-C17) + Coenzyme A  (cytosol)
   Genes: ECP030186713_RS23310 or (ECP030186713_RS06680 and ECP030186713_RS17720)

96. anteisoheptadecanoyl-1-acylglycerol-3-phosphate O-acyltransferase, EC 2.3.1.51
   1-anteisoheptadecanoyl-sn-glycerol 3-phosphate (14-methyl-hexadecanoyl, anteiso-C17) + fa12coa,Anteiso-C17:0 CoA Anteisoheptadecanoyl-CoA -> Coenzyme A + 1,2-dianteisoheptadecanoyl-sn-glycerol 3-phosphate (14-methyl-hexadecanoyl, anteiso-C17)  (cytosol)
   Genes: ECP030186713_RS17495

97. anteisoheptadecanoyl-phosphatidate cytidylyltransferase, EC 2.7.7.41
   CTP + proton + 1,2-dianteisoheptadecanoyl-sn-glycerol 3-phosphate (14-methyl-hexadecanoyl, anteiso-C17) -> CDP-1,2-dianteisoheptadecanoylglycerol (14-methyl-hexadecanoyl, anteiso-C17) + Diphosphate  (cytosol)
   Genes: ECP030186713_RS08270 or ECP030186713_RS01225

Subsystem: Glycerophospholipid metabolism